isopropanol biosynthesis (engineered) in Diaphorobacter nitroreducens
Subsystem of Diaphorobacter-nitroreducens (paromita98/RECONSTRUCTION-OF-GENOME-SCALE-METABOLIC-MODEL), a genome-scale metabolic model of Diaphorobacter nitroreducens. It holds 5 reactions and 12 genes.

reaction | equation | compartment | EC | gene rule | PMID
Acetyl-CoA:acetyl-CoA C-acetyltransferase | 2 Acetyl-CoA ⇌ CoA + Acetoacetyl-CoA | cytosol | 2.3.1.9 | NZ_CP016278_1_1199726_1200907 or NZ_CP016278_1_1257000_1255831 or NZ_CP016278_1_2636002_2634809 or NZ_CP016278_1_3091537_3090332 or NZ_CP016278_1_3112547_3111384 or NZ_CP016278_1_3206280_3207449 or NZ_CP016278_1_3730617_3731780 or NZ_CP016278_1_3777578_3778768 or NZ_CP016278_1_3934413_3935609 or NZ_CP016278_1_685629_686795 or NZ_CP016278_1_824498_825670 | -
butanoyl-CoA:acetyl-CoA C-butanoyltransferase | Acetyl-CoA + Butyryl-CoA ⇌ CoA + 3-Oxohexanoyl-CoA | cytosol | 2.3.1.9, 2.3.1.16 | NZ_CP016278_1_1199735_1200904 or NZ_CP016278_1_824498_825670 | -
pyruvate ferredoxin oxidoreductase | H+ + CO2 + Acetyl-CoA + 2 Reducedferredoxin ⇌ Pyruvate + CoA + 2 Oxidizedferredoxin | cytosol | 1.2.7.1, 1.2.7.2 | - | -
PDH2 | 2 H+ + Pyruvate + CoA + FMN → CO2 + Acetyl-CoA + FMNH2 | cytosol | 1.2.7.1, 1.2.7.2 | - | -
2-oxobutanoate:ferredoxin 2-oxidoreductase (CoA-propionylating) | CoA + 2-Oxobutyrate + 2 Oxidizedferredoxin → H+ + CO2 + Propionyl-CoA + 2 Reducedferredoxin | cytosol | 1.2.7.1, 1.2.7.2 | - | -